Heme synthesis in Enterococcus faecalis B2670
Subsystem of AGORA2 Enterococcus faecalis B2670, a genome-scale metabolic model of Enterococcus faecalis B2670, version 2.01. It holds 7 reactions and 2 genes.

reaction | equation | compartment | EC | gene rule | PMID
Ferrochelatase, Cytosol | Fe2+ + Protoporphyrin => 2 H+ + Protoheme | cytosol | - | SOG_RS12325 | -
glutamate-1-semialdehyde aminotransferase | L-Glutamate 1-semialdehyde <=> 5-Amino-4-oxopentanoate | cytosol | 5.4.3.8 | - | -
Porphobilinogen Synthase | 2 5-Amino-4-oxopentanoate => 2 H2O + H+ + Porphobilinogen | cytosol | 4.2.1.24 | - | -
Hydroxymethylbilane Synthase | H2O + 4 Porphobilinogen => Hydroxymethylbilane + 4 Ammonium | cytosol | 2.5.1.61, 4.3.1.8 | - | -
Uroporphyrinogen-Iii Synthase | Hydroxymethylbilane => H2O + Uroporphyrinogen III | cytosol | 4.2.1.75 | - | -
Uroporphyrinogen Decarboxylase (Uroporphyrinogen Iii) | 4 H+ + Uroporphyrinogen III => 4 CO2 + Coproporphyrinogen III | cytosol | 4.1.1.37 | - | -
Coproporphyrinogen Oxidase (O2 Required) | Coproporphyrinogen III + 2 H+ + O2 => 2 CO2 + 2 H2O + Protoporphyrinogen IX | cytosol | 1.3.3.3 | SOG_RS09065 | -

Genes: SOG_RS09065, SOG_RS12325